Acinetobacter_sp._ADP1_SEED_model (yw595/SEED): Methylcitrate cycle
Organism: Acinetobacter baylyi ADP1
6 reactions and 6 genes.

1. (2S,3R)-3-Hydroxybutane-1,2,3-tricarboxylate hydro-lyase (rxn03061), EC 4.2.1.99
   Methylisocitrate <=> H2O + cis-2-Methylaconitate  (cytosol)
   Genes: (peg.2279) or (peg.2803)

2. 2-Hydroxybutane-1,2,3-tricarboxylate hydro-lyase (rxn03060), EC 4.2.1.79
   2-Methylcitrate <=> H2O + cis-2-Methylaconitate  (cytosol)
   Genes: peg.2515

3. Propanoate:CoA ligase (AMP-forming) (rxn00986), EC 6.2.1.1
   PPi + Propionyladenylate => ATP + H+ + Propionate  (cytosol)
   Genes: peg.3139

4. (2S,3R)-3-Hydroxybutane-1,2,3-tricarboxylate pyruvate-lyase (rxn00289), EC 4.1.3.30
   Methylisocitrate <=> Pyruvate + Succinate  (cytosol)
   Genes: peg.2517

5. Propinol adenylate:CoA ligase (AMP-forming) (rxn00675), EC 6.2.1.1
   CoA + Propionyladenylate => AMP + Propionyl-CoA  (cytosol)
   Genes: peg.3139

6. 2-Methylcitrate oxaloacetate-lyase (rxn00679), EC 4.1.3.31
   H2O + Oxaloacetate + Propionyl-CoA => CoA + H+ + 2-Methylcitrate  (cytosol)
   Genes: peg.2516